Pathway: Naphthalene degradation - Rhizobium leguminosarum bv. trifolii WSM1325
KEGG pathway rlg00626
Organism: Rhizobium leguminosarum bv. trifolii WSM1325 (Prokaryotes > Bacteria > Alphaproteobacteria > Rhizobium)
Genes are placed on KEGG's reference pathway by orthology. The organism may not use every step.
Class: Metabolism > Xenobiotics biodegradation and metabolism

Reactions
1-Hydroxymethylnaphthalene => 1-Naphthaldehyde. 1-Hydroxymethylnaphthalene + NAD+ <=> 1-Naphthaldehyde + NADH + H+ (R06917, EC 1.1.1.1). Catalysed by alcohol dehydrogenase: Rleg_0950, Rleg_2355, Rleg_2891; S-(hydroxymethyl)glutathione dehydrogenase / alcohol dehydrogenase: Rleg_4830.
(2-Naphthyl)methanol => 2-Naphthaldehyde. (2-Naphthyl)methanol + NAD+ <=> 2-Naphthaldehyde + NADH + H+ (R06927, EC 1.1.1.1). Catalysed by alcohol dehydrogenase: Rleg_0950, Rleg_2355, Rleg_2891; S-(hydroxymethyl)glutathione dehydrogenase / alcohol dehydrogenase: Rleg_4830.
